GCF_001421785 (apachecolab/GEM-Generation-Pipeline): Secondary transporters
Organism: an organism or community that the file does not name
4 reactions and 4 genes.
The model file names no subsystems; reactions are grouped by the subsystem or pathway that their identifiers have in BiGG, VMH, KEGG or MetaCyc, so a group may be only a fragment of its pathway.

- Beta D-Galactose [extracellular space] + H+ [extracellular space] -> Beta D-Galactose [cytosol] + H+ [cytosol]. GALt2_3, no gene assigned.
- H+ [extracellular space] + Sodium [extracellular space] -> H+ [cytosol] + Sodium [cytosol]. NAt6, encoded by WP_056426163.1.
- L-Aspartate [extracellular space] + Sodium [extracellular space] -> L-Aspartate [cytosol] + Sodium [cytosol]. Major Facilitator(MFS) TCDB:2.A.18.6.3, encoded by WP_056421726.1 or WP_056425964.1.
- Sodium [extracellular space] + Phosphate [extracellular space] -> Sodium [cytosol] + Phosphate [cytosol]. Major Facilitator(MFS) TCDB:2.A.1.14.6, encoded by WP_056423688.1.